One subsystem of EMBL GEMs Streptococcus mitis B6, a genome-scale metabolic model of Streptococcus mitis B6: 63 reactions and 50 genes.
The model file names no subsystems; reactions are grouped by the subsystem or pathway that their identifiers have in BiGG, VMH, KEGG or MetaCyc, so a group may be only a fragment of its pathway.

- Chorismate + L-Glutamine → 4-amino-4-deoxychorismate + L-Glutamate in the cytosol. 4-amino-4-deoxychorismate synthase (EC 2.6.1.85), encoded by YP_003446583.1.
- 4-amino-4-deoxychorismate → 4-Aminobenzoate + H+ + Pyruvate in the cytosol. 4-aminobenzoate synthase (EC 4.1.3.38), encoded by YP_003446583.1 or YP_003446601.1.
- Glyceraldehyde 3-phosphate + H+ + Pyruvate → CO2 + 1-deoxy-D-xylulose 5-phosphate in the cytosol. 1-deoxy-D-xylulose 5-phosphate synthase (EC 2.2.1.7), no gene assigned.
- ATP + L-Cysteine + 1-deoxy-D-xylulose 5-phosphate + L-Tyrosine → 4-Methyl-5-(2-phosphoethyl)-thiazole + L-Alanine + AMP + CO2 + H+ + H2O + Diphosphate + 4-Hydroxy-benzyl alcohol in the cytosol. Thiazole phosphate synthesis, encoded by YP_003445755.1 and YP_003446461.1.
- 2-Methyl-4-amino-5-hydroxymethylpyrimidine diphosphate + 4-Methyl-5-(2-phosphoethyl)-thiazole + H+ → Diphosphate + Thiamin monophosphate in the cytosol. Thiamine-phosphate diphosphorylase (EC 2.5.1.3), no gene assigned.
- ATP + Thiamin monophosphate → ADP + Thiamine diphosphate in the cytosol. Thiamine-phosphate kinase (EC 2.7.4.16), no gene assigned.
- L-Alanine + Pyridoxal 5'-phosphate → Pyridoxamine 5'-phosphate + Pyruvate in the cytosol. Alanine transaminase, encoded by YP_003446235.1.
- H2O + Pyridoxamine 5'-phosphate → Phosphate + Pyridoxamine in the cytosol. Hypothetical enyme (EC 3.1.3.74), encoded by YP_003445837.1.
- H2O + O2 + Pyridoxamine 5'-phosphate → Hydrogen peroxide + Ammonium + Pyridoxal 5'-phosphate in the cytosol. Pyridoxamine 5'-phosphate oxidase (EC 1.4.3.5), no gene assigned.
- D-Alanine + Pyridoxal 5'-phosphate → Pyridoxamine 5'-phosphate + Pyruvate in the cytosol. D-alanine transaminase, encoded by YP_003446235.1.
- ATP + Dihydropteroate + L-Glutamate → ADP + 7,8-Dihydrofolate + H+ + Phosphate in the cytosol. Dihydrofolate synthase (EC 6.3.2.17), encoded by YP_003445419.1 or YP_003445420.1.
- 7,8-Dihydrofolate + H+ + Nicotinamide adenine dinucleotide phosphate - reduced ⇌ Nicotinamide adenine dinucleotide phosphate + 5,6,7,8-Tetrahydrofolate in the cytosol. Dihydrofolate reductase (EC 1.5.1.3), encoded by YP_003446663.1.
- Dethiobiotin + 2 Sulfur ⇌ Biotin + Hydrogen sulfide in the cytosol. Biotin synthase (EC 2.8.1.6), no gene assigned.
- ATP + GDP → AMP + H+ + Guanosine 3',5'-bis(diphosphate) in the cytosol. GDP diphosphokinase (EC 2.7.6.5), encoded by YP_003445332.1.
- H2O + Guanosine 3',5'-bis(diphosphate) → GDP + Diphosphate in the cytosol. Guanosine-3',5'-bis(diphosphate) 3'-diphosphatase (EC 3.1.7.2), encoded by YP_003445332.1.
- Oxidized glutathione + H+ + Nicotinamide adenine dinucleotide phosphate - reduced ⇌ 2 Reduced glutathione + Nicotinamide adenine dinucleotide phosphate in the cytosol. Glutathione oxidoreductase (EC 1.8.1.7), encoded by YP_003445799.1 or YP_003445954.1.
- GTP + H2O → 2-Amino-4-hydroxy-6-(erythro-1,2,3-trihydroxypropyl)dihydropteridine triphosphate + Formate + H+ in the cytosol. GTP cyclohydrolase I (EC 3.5.4.16), encoded by YP_003445421.1 or YP_003445686.1.
- 2-Amino-4-hydroxy-6-(erythro-1,2,3-trihydroxypropyl)dihydropteridine triphosphate + H2O → Dihydroneopterin monophosphate + H+ + Diphosphate in the cytosol. Dihydroneopterin triphosphate pyrophosphatase (EC 3.6.1.67), encoded by YP_003445679.1 or YP_003445802.1 or YP_003445980.1 or YP_003446168.1.
- Dihydroneopterin monophosphate + H2O → Dihydroneopterin + Phosphate in the cytosol. Dihydroneopterin monophosphate dephosphorylase (EC 3.6.1.-), encoded by YP_003445802.1 or YP_003446309.1.
- ATP + GTP → AMP + Guanosine 3'-diphosphate 5'-triphosphate + H+ in the cytosol. GTP diphosphokinase (EC 2.7.6.5), encoded by YP_003445332.1 or YP_003445759.1 or YP_003446293.1.
- Guanosine 3'-diphosphate 5'-triphosphate + H2O → GTP + Diphosphate in the cytosol. Guanosine 3'-diphosphate 5'-triphosphate 3'-diphosphatase (EC 3.1.7.2), encoded by YP_003445332.1.
- 4-Amino-5-hydroxymethyl-2-methylpyrimidine + ATP → 4-Amino-2-methyl-5-phosphomethylpyrimidine + ADP + H+ in the cytosol. Hydroxymethylpyrimidine kinase (ATP) (EC 2.7.1.49), encoded by YP_003445794.1.
- 4-Amino-2-methyl-5-phosphomethylpyrimidine + ATP → 2-Methyl-4-amino-5-hydroxymethylpyrimidine diphosphate + ADP in the cytosol. Phosphomethylpyrimidine kinase (EC 2.7.4.7), encoded by YP_003445794.1.
- 2-Methyl-4-amino-5-hydroxymethylpyrimidine diphosphate + H2O → 4-Amino-2-methyl-5-phosphomethylpyrimidine + H+ + Phosphate in the cytosol. 2-Methyl-4-amino-5-hydroxymethylpyrimidine diphosphatase, encoded by YP_003446181.1 or YP_003446318.1 or YP_003446366.1.
- Isopentenyl diphosphate ⇌ Dimethylallyl diphosphate in the cytosol. Isopentenyl-diphosphate D-isomerase (EC 5.3.3.2), encoded by YP_003446845.1.
- Dimethylallyl diphosphate + Isopentenyl diphosphate → Geranyl diphosphate + Diphosphate in the cytosol. Dimethylallyltranstransferase (EC 2.5.1.1), encoded by YP_003446128.1.
- Geranyl diphosphate + Isopentenyl diphosphate → Farnesyl diphosphate + Diphosphate in the cytosol. Geranyltranstransferase (EC 2.5.1.10), encoded by YP_003446128.1.
- Farnesyl diphosphate + 5 Isopentenyl diphosphate → All-trans-Octaprenyl diphosphate + 5 Diphosphate in the cytosol. Octaprenyl pyrophosphate synthase (EC 2.5.1.90), no gene assigned.
- 1,4-Dihydroxy-2-naphthoate + All-trans-Octaprenyl diphosphate → 2-Demethylmenaquinone 8 + CO2 + H+ + Diphosphate in the cytosol. 1,4-dihydroxy-2-naphthoate octaprenyltransferase, no gene assigned.
- 2-Demethylmenaquinone 8 + S-Adenosyl-L-methionine → S-Adenosyl-L-homocysteine + H+ + Menaquinone 8 in the cytosol. S-adenosylmethione:2-demethylmenaquinone methyltransferase, encoded by YP_003446813.1.
- Farnesyl diphosphate + 8 Isopentenyl diphosphate → 8 Diphosphate + Undecaprenyl diphosphate in the cytosol. Undecaprenyl diphosphate synthase (EC 2.5.1, 2.5.1.31, 2.5.1.), encoded by YP_003446955.1.
- H+ + Octanoyl-ACP (n-C8:0ACP) → Acyl carrier protein + Octanoate (protein bound) in the cytosol. Lipoyl(octanoyl) transferase, no gene assigned.
- [4Fe-4S] iron-sulfur cluster + 2 S-Adenosyl-L-methionine + H+ + Nicotinamide adenine dinucleotide + Octanoate (protein bound) → [2Fe-2S] iron-sulfur cluster + 2 5'-Deoxyadenosine + 2 Fe2+ + Lipoate (protein bound) + 2 L-Methionine + Nicotinamide adenine dinucleotide - reduced in the cytosol. Lipoate synthase, no gene assigned.
- [2Fe-2S] iron-sulfur cluster + S-Adenosyl-L-methionine + Dethiobiotin → [2Fe-1S] desulfurated iron-sulfur cluster + Biotin + 5'-Deoxyadenosine + H+ + L-Methionine in the cytosol. Biotin synthase, no gene assigned.
- [2Fe-1S] desulfurated iron-sulfur cluster + IscS with bound sulfur + IscU scaffold protein → 4 H+ + IscS sulfur acceptor protein + IscU with bound [2Fe-2S] cluster in the cytosol. ISC [2Fe-2S] regeneration, encoded by YP_003446030.1 and YP_003446296.1.
- L-Cysteine + IscS sulfur acceptor protein → L-Alanine + IscS with bound sulfur in the cytosol. ISC Cysteine desulfuration, encoded by YP_003446296.1 or YP_003446462.1.
- Flavin adenine dinucleotide reduced + 2 Fe2+ + 2 IscS with bound sulfur + IscU with bound [2Fe-2S] cluster → Flavin adenine dinucleotide oxidized + 6 H+ + 2 IscS sulfur acceptor protein + IscU with two bound [2Fe-2S] clusters in the cytosol. ISC [2Fe-2S] Synthesis II, encoded by YP_003446030.1 and YP_003446296.1.
- Flavin adenine dinucleotide reduced + 2 H+ + IscU with two bound [2Fe-2S] clusters → Flavin adenine dinucleotide oxidized + IscU with bound [4Fe-4S] cluster in the cytosol. ISC [4Fe-4S] Reduction, encoded by YP_003446030.1 and YP_003446296.1.
- 4 H+ + IscU with bound [4Fe-4S] cluster → [4Fe-4S] iron-sulfur cluster + IscU scaffold protein in the cytosol. ISC [4Fe-4S] Transfer, encoded by YP_003446030.1 and YP_003446296.1.
- 4 H+ + IscU with bound [2Fe-2S] cluster → [2Fe-2S] iron-sulfur cluster + IscU scaffold protein in the cytosol. ISC [2Fe-2S] Transfer, encoded by YP_003446030.1 and YP_003446296.1.
- 5'-Deoxyadenosine + H2O → 5'-deoxyribose + Adenine in the cytosol. 5'-deoxyadenosine nuclosidase, encoded by YP_003446396.1.
- H2O + Nicotinamide adenine dinucleotide → AMP + 2 H+ + NMN in the cytosol. NAD diphosphatase (EC 3.6.1.9), encoded by YP_003446280.1.
- ATP + H+ + NMN → Nicotinamide adenine dinucleotide + Diphosphate in the cytosol. Nicotinamide-nucleotide adenylyltransferase (EC 2.7.7.18), encoded by YP_003446739.1 or YP_003447140.1.
- ATP + Nicotinamide adenine dinucleotide → ADP + H+ + Nicotinamide adenine dinucleotide phosphate in the cytosol. NAD kinase (EC 2.7.1.23), encoded by YP_003446292.1.
- H2O + Nicotinamide adenine dinucleotide → ADPribose + H+ + Nicotinamide in the cytosol. NAD nucleosidase (EC 3.5.1.-), no gene assigned.
- H2O + Nicotinamide → Nicotinate + Ammonium in the cytosol. Nicotinamidase (EC 3.5.1.19), encoded by YP_003445805.1 or YP_003446737.1.
- H2O + Nicotinamide adenine dinucleotide phosphate → Nicotinamide adenine dinucleotide + Phosphate in the cytosol. NADP phosphatase (EC 3.1.3.-), no gene assigned.
- ATP + Deamino-NAD+ + Ammonium → AMP + H+ + Nicotinamide adenine dinucleotide + Diphosphate in the cytosol. NAD synthase (nh3) (EC 6.3.1.5), encoded by YP_003446593.1 or YP_003447059.1.
- O-Succinylbenzoyl-CoA → Coenzyme A + 1,4-Dihydroxy-2-naphthoate in the cytosol. Naphthoate synthase (EC 4.1.3.36), no gene assigned.
- ATP + (R)-Pantothenate → D-4'-Phosphopantothenate + ADP + H+ in the cytosol. Pantothenate kinase (EC 2.7.1.33), encoded by YP_003445999.1 or YP_003446125.1.
- D-4'-Phosphopantothenate + CTP + L-Cysteine → N-((R)-4-Phosphopantothenoyl)-L-cysteine + CMP + H+ + Diphosphate in the cytosol. Phosphopantothenate-cysteine ligase (EC 6.3.2.5), encoded by YP_003446304.1 or YP_003446305.1.
- N-((R)-4-Phosphopantothenoyl)-L-cysteine + H+ → CO2 + Pantetheine 4'-phosphate in the cytosol. Phosphopantothenoylcysteine decarboxylase (EC 4.1.1.36), encoded by YP_003446304.1 or YP_003446305.1.
- ATP + H+ + Pantetheine 4'-phosphate → Dephospho-CoA + Diphosphate in the cytosol. Pantetheine-phosphate adenylyltransferase (EC 2.7.7.3), encoded by YP_003445455.1.
- ATP + Dephospho-CoA → ADP + Coenzyme A + H+ in the cytosol. Dephospho-CoA kinase (EC 2.7.1.24), encoded by YP_003446084.1.
- ATP + Pyridoxal → ADP + H+ + Pyridoxal 5'-phosphate in the cytosol. Pyridoxal kinase (EC 2.7.1.35), no gene assigned.
- ATP + Riboflavin → ADP + FMN + H+ in the cytosol. Riboflavin kinase (EC 2.7.1.26), encoded by YP_003446264.1.
- ATP + FMN + H+ → Flavin adenine dinucleotide oxidized + Diphosphate in the cytosol. FMN adenylyltransferase (EC 2.7.7.2), encoded by YP_003446264.1.
- ATP + N Ribosylnicotinamide C11H15N2O5 → ADP + H+ + NMN in the cytosol. Ribosylnicotinamide kinase (EC 2.7.1.22), encoded by YP_003447140.1.
- ATP + Thiamin → ADP + H+ + Thiamin monophosphate in the cytosol. Thiamine kinase (EC 2.7.1.89), no gene assigned.
- 4-Hydroxy-L-threonine + ATP → ADP + H+ + O-Phospho-4-hydroxy-L-threonine in the cytosol. 4-Hydroxy-L-threonine kinase (EC 2.7.1), no gene assigned.
- H2O + O-Phospho-4-hydroxy-L-threonine → 4-Hydroxy-L-threonine + Phosphate in the cytosol. 4-Hydroxy-L-threonine synthase (EC 4.2.3.1), encoded by YP_003445346.1.
- H2O + Pyridoxine 5'-phosphate → Phosphate + Pyridoxine in the cytosol. Pyridoxine 5-phosphate phosphatase (EC 3.1.3.74), encoded by YP_003445837.1 or YP_003446622.1.
- ATP + Pyridoxine → ADP + H+ + Pyridoxine 5'-phosphate in the cytosol. Pyridoxine kinase (EC 2.7.1.35), no gene assigned.

Subsystem: Cofactor and Prosthetic Group Biosynthesis